AGORA2 Bacillus cereus AH820: Miscellaneous
Organism: Bacillus cereus AH820
20 reactions and 55 genes.

- alpha-Amino acid + H2O + NADP+ <-> 2-Oxocarboxylate + NADPH + Ammonium in the cytosol. alpha-amino acid:NADP+ oxidoreductase (deaminating), encoded by BCAH820_RS20855 or WP_001162675.1.
- H2O + L-2-Amino acid + NAD+ <-> 2-Oxocarboxylate + NADH + Ammonium in the cytosol. L-amino-aicd:NAD+ oxidoreductase (deaminating), encoded by BCAH820_RS20855 or WP_001162675.1.
- 2-Oxocarboxylate + H+ <-> Aldehyde + CO2 in the cytosol. 2-Oxo-acid carboxy-lyase, encoded by BCAH820_RS12595.
- Primary alcohol + NAD+ <-> Aldehyde + H+ + NADH in the cytosol. primary_alcohol:NAD+ oxidoreductase, encoded by WP_000021735.1 or BCAH820_RS13335 or BCAH820_RS22150 or WP_001158518.1 or WP_000644533.1 or BCAH820_RS11510 or WP_000437345.1 or WP_000645283.1 or WP_041185108.1.
- D-Amino acid + H+ + Pyruvate <-> 2-Oxocarboxylate + D-alanine in the cytosol. D-Amino acid:pyruvate aminotransferase, encoded by WP_000648358.1 or WP_000312968.1.
- ADP + beta-L-Aldose 1-phosphate <-> ADP-aldose + phosphate in the cytosol. ADP:alpha-D-aldose-1-phosphate adenylyltransferase, encoded by WP_000108773.1.
- Amide + H2O <-> R total + Ammonium in the cytosol. Amide hydrolase, encoded by (BCAH820_RS02435 or WP_000436677.1 or WP_001067603.1 or BCAH820_RS11650) or (BCAH820_RS18815 or WP_000337578.1 or WP_000285214.1) or (WP_000844651.1 or WP_000346240.1 or BCAH820_RS15335 or BCAH820_RS16580 or BCAH820_RS13815 or WP_000768713.1).
- 2,3-bisphosphonato-D-glycerate(5-) + ATP + H+ <-> ADP + Cyclic 2,3-bisphospho-D-glycerate + phosphate in the cytosol. cyclic 2,3-diphosphoglycerate synthase, encoded by BCAH820_RS00490 or WP_000488386.1.
- 2-Deoxyribonucleoside triphosphate + H2O + Oxidized thioredoxin <-> Ribonucleoside triphosphate + Reduced thioredoxin in the cytosol. 2-Deoxyribonucleoside triphosphate:oxydized-thioredoxin 2-oxidoreductase, encoded by WP_000939611.1.
- L-arginine + Glyceraldehyde 3-phosphate <-> H+ + L-N2-(2-Carboxyethyl)arginine + phosphate in the cytosol. D-Glyceraldehyde 3-phosphate phosphatase, encoded by WP_000413260.1 or BCAH820_RS26750 or WP_000411264.1 or BCAH820_RS26985.
- CO2 + H2O <-> H+ + Bicarbonate in the cytosol. Carboxylic Acid Dissociation (EC 4.2.1.1), encoded by WP_000992256.1 or WP_000838159.1 or BCAH820_RS15900 or BCAH820_RS24455.
- 2-Hydroxymethylnaphthalene + NAD+ <-> 2-Naphthaldehyde + H+ + NADH in the cytosol. alcohol:NAD+ oxidoreductase, encoded by WP_000437345.1 or WP_041185108.1 or WP_000645283.1 or BCAH820_RS13335 or WP_000021735.1 or WP_000644533.1 or BCAH820_RS11510 or BCAH820_RS22150 or WP_001158518.1.
- 1-Hydroxymethylnaphthalene + NAD+ <-> 1-Naphthaldehyde + H+ + NADH in the cytosol. alcohol:NAD+ oxidoreductase, encoded by WP_000437345.1 or WP_041185108.1 or WP_000645283.1 or BCAH820_RS13335 or WP_000021735.1 or WP_000644533.1 or BCAH820_RS11510 or BCAH820_RS22150 or WP_001158518.1.
- [Acetyl-CoA carboxylase] phosphate + H2O <-> [Acetyl-CoA carboxylase] + H+ + phosphate in the cytosol. [Acetyl-CoA carboxylase] phosphate phosphohydrolase, encoded by WP_000531485.1 or WP_000832355.1.
- Hydrogen peroxide + methanol -> formaldehyde + 2 H2O in the cytosol. Peroxidase (Multiple Substrates) (EC 1.11.1.21, 1.11.1.6, 1.11.1.7), encoded by WP_000500339.1 or BCAH820_RS15815 or BCAH820_RS15125 or WP_000504444.1 or BCAH820_RS04730 or BCAH820_RS06200 or WP_000829761.1 or WP_001069158.1.
- Secondary alcohol + NAD+ <-> H+ + Ketone + NADH in the cytosol. Secondary_alcohol:NAD+ oxidoreductase, encoded by BCAH820_RS13335 or WP_000021735.1 or BCAH820_RS11510 or WP_000644533.1 or WP_001158518.1 or BCAH820_RS22150 or WP_000437345.1 or WP_041185108.1 or WP_000645283.1.
- D-tagatofuranose 6-phosphate(2-) + CTP <-> D-tagatofuranose 1,6-bisphosphate(4-) + CDP + H+ in the cytosol. CTP:D-Tagatose 6-Phosphate 1-Phosphotransferase, encoded by BCAH820_RS00105 or WP_000148227.1 or BCAH820_RS00100.
- D-tagatofuranose 6-phosphate(2-) + ITP(3-) <-> D-tagatofuranose 1,6-bisphosphate(4-) + H+ + IDP(3-) in the cytosol. ITP:D-Tagatose 6-Phosphate 1-Phosphotransferase, encoded by BCAH820_RS00105 or WP_000148227.1 or BCAH820_RS00100.
- tRNA-Containing-N7-Methylguanine + S-Adenosyl-L-homocysteine + H+ <-> tRNA-Guanine + S-Adenosyl-L-methionine in the cytosol. S-Adenosyl-L-Methionine:tRNA Guanine N7-Methyltransferase; (EC 2.1.1.33), encoded by WP_012614813.1 or WP_000590587.1.
- tRNA-Guanine + S-Adenosyl-L-methionine <-> S-Adenosyl-L-homocysteine + 4 H+ + tRNA containing N1-methylguanine in the cytosol. S-Adenosyl-L-methionine:tRNA (guanine-N1-)-methyltransferase, encoded by WP_000615206.1.

Genes: BCAH820_RS20855, WP_001162675.1, WP_000108773.1, BCAH820_RS02435, WP_000436677.1, WP_001067603.1, BCAH820_RS11650, BCAH820_RS18815, WP_000337578.1, WP_000285214.1, WP_000844651.1, WP_000346240.1, BCAH820_RS15335, BCAH820_RS16580, BCAH820_RS13815, WP_000768713.1, BCAH820_RS00490, WP_000488386.1, WP_000939611.1, WP_000413260.1, BCAH820_RS26750, WP_000411264.1, BCAH820_RS26985, WP_000992256.1, WP_000838159.1, BCAH820_RS15900, BCAH820_RS24455, WP_012614813.1, WP_000590587.1, BCAH820_RS12595, WP_000437345.1, WP_041185108.1, WP_000645283.1, BCAH820_RS13335, WP_000021735.1, WP_000644533.1, BCAH820_RS11510, BCAH820_RS22150, WP_001158518.1, WP_000531485.1, WP_000832355.1, WP_000500339.1, BCAH820_RS15815, BCAH820_RS15125, WP_000504444.1, BCAH820_RS04730, BCAH820_RS06200, WP_000829761.1, WP_001069158.1, WP_000648358.1, WP_000312968.1, WP_000615206.1, BCAH820_RS00105, WP_000148227.1, BCAH820_RS00100